One subsystem of SRR9275368.asm1 (Gibbons-Lab/2021_microbiome_course_data), a genome-scale metabolic model of an organism or community that the file does not name: 9 reactions and 1 gene.
The model file names no subsystems; reactions are grouped by the subsystem or pathway that their identifiers have in BiGG, VMH, KEGG or MetaCyc, so a group may be only a fragment of its pathway.

1. CHOLINE-SULFATASE-RXN, EC 3.1.6.6
   Choline sulfate + H2O → Choline + H+ + Sulfate  (cytosol)

2. Creatinase
   Creatine cytosol + H2O → Sarcosine + Urea  (cytosol)

3. Dimethylglycine dehydrogenase
   N,N-Dimethylglycine + H2O + NAD+ ⇌ Formaldehyde + H+ + NADH + Sarcosine  (cytosol)

4. Sarcosine oxidase  tetrahydrofolate dependent
   O2 + Sarcosine + 5,6,7,8-Tetrahydrofolate → Glycine + Hydrogen peroxide + 5,10-Methylenetetrahydrofolate  (cytosol)

5. Carnitine 3 dehydrogenase
   L-Carnitine + NAD+ → 3 dehydrocarnitine + H+ + NADH  (cytosol)

6. 3 oxoacid CoA transferase  Succinyl CoA dehydrocarnitine
   3 dehydrocarnitine + Succinyl-CoA → 3 dehydrocarnitine coenzyme A + Succinate  (cytosol)

7. Glycine betaine CoA C acetyltransferase
   CoA + 3 dehydrocarnitine coenzyme A ⇌ Acetyl-CoA + Glycine betaine coenzyme A  (cytosol)

8. Glycine betaine CoA thioesterase
   Glycine betaine coenzyme A + H2O → CoA + Glycine betaine + H+  (cytosol)

9. Glycine betaine demethylase
   Glycine betaine + H2O + O2 → N,N-Dimethylglycine + Formaldehyde + Hydrogen peroxide  (cytosol)
   Genes: k141_113_28

Subsystem: Alternate Carbon and Nitrogen source, Amines and Polyamines Metabolism